One subsystem of OVCAR_5_Zielinski_2017_core (PhysiCelldFBA/dfba_sbml_models), a genome-scale metabolic model of Homo sapiens: 3 reactions and 5 genes.
The model file names no subsystems; reactions are grouped by the subsystem or pathway that their identifiers have in BiGG, VMH, KEGG or MetaCyc, so a group may be only a fragment of its pathway.

- Tyr-194 of apo-glycogenin protein (primer for glycogen synthesis) + 8 UDPglucose → primed glycogenin (glycogenin-8[1,4-Glc]) + 8 H+ + 8 UDP in the cytosol. glycogenin self-glucosylation, encoded by (GYG1 and GYS2) or (GYG2 and GYS1) or (GYG1 and GYS1) or (GYG2 and GYS2).
- primed glycogenin (glycogenin-8[1,4-Glc]) + 3 UDPglucose → glycogen, structure 1 (glycogenin-11[1,4-Glc]) + 3 H+ + 3 UDP in the cytosol. glycogen synthase (ggn -> glygn1), encoded by (GYG1 and GYS2) or (GYG2 and GYS2) or (GYG1 and GYS1) or (GYG2 and GYS1).
- glycogen, structure 1 (glycogenin-11[1,4-Glc]) → glycogen, structure 2 (glycogenin-1,6-{7[1,4-Glc], 4[1,4-Glc]}) in the cytosol. 1,4-alpha-glucan branching enzyme (glygn1 -> glygn2), encoded by GBE1.

Genes: GYG1, GYS2, GYG2, GYS1, GBE1

Subsystem: Starch and sucrose metabolism